AGORA2 Dialister microaerophilus UPII 345 E: Glutathione metabolism
Organism: Dialister microaerophilus UPII 345 E
3 reactions and 4 genes.

1. Alanyl Aminopeptidase (Cys-Gly), EC 3.4.11.1, 3.4.11.2, 3.4.11.23, 3.4.13.-, 3.4.13.18
   L-cysteinylglycine + Water => L-cysteine + Glycine  (cytosol)
   Genes: HMPREF9220_RS01170 or (HMPREF9220_RS04795 or HMPREF9220_RS02495)
   Rhea 28786; KEGG R00899; MetaNetX MNXR95828

2. Gamma-glutamyltransferase, EC 2.3.2.2
   L-cysteinylglycine + L-glutamate => Reduced glutathione + Water  (cytosol)
   MetaNetX MNXR31648

3. Glutathione Peroxidase, EC 1.11.1.9
   2 Reduced glutathione + Hydrogen peroxide => Oxidized glutathione + 2 Water  (cytosol)
   Genes: HMPREF9220_RS05335
   MetaNetX MNXR2828

Genes: HMPREF9220_RS01170, HMPREF9220_RS04795, HMPREF9220_RS02495, HMPREF9220_RS05335